Oxidative Phosphorylation in an organism or community that the file does not name
Subsystem of UTEX (1) (iGEM-IISERP/Dry-Lab-2021), a genome-scale metabolic model of an organism or community that the file does not name. It holds 10 reactions and 27 genes.
The model file names no subsystems; reactions are grouped by the subsystem or pathway that their identifiers have in BiGG, VMH, KEGG or MetaCyc, so a group may be only a fragment of its pathway.

reaction | equation | compartment | EC | gene rule | PMID
NDH2_syn: NADH dehydrogenase 2 (plastoquinone-8) (tilacoide) | H+ [cytoplasm] + Plastoquinone A [lysosome] + NADH [cytoplasm] => Plastoquinol-9 [lysosome] + NAD [cytoplasm] | several | 1.6.99.3 | M744_02570 or M744_03695 or M744_02065 | -
NDH1_1u: NAD(P)H dehydrogenase (plastoquinone-8 & 3 protons) (tilacoide) | 4 H+ [cytoplasm] + Plastoquinone A [lysosome] + NADPH [cytoplasm] => 3 H+ [lysosome] + Plastoquinol-9 [lysosome] + NADP [cytoplasm] | several | 1.6.5.3 | M744_06540 and M744_06535 and M744_09900 and M744_09515 and M744_10750 and M744_09885 and M744_09890 and M744_07765 and M744_09895 and M744_10740 and M744_10745 and M744_06510 and M744_05170 and M744_01630 and M744_01625 and M744_03420 or M744_09385 and M744_06535 and M744_09900 and M744_09515 and M744_10750 and M744_09885 and M744_09890 and M744_07765 and M744_09895 and M744_10740 and M744_10745 and M744_06510 and M744_05170 and M744_01630 and M744_01625 and M744_03420 | -
NDH1_2u: NAD(P)H dehydrogenase (plastoquinone-8 & 3 protons) (tilacoide) | 4 H+ [cytoplasm] + Plastoquinone A [lysosome] + NADH [cytoplasm] => 3 H+ [lysosome] + Plastoquinol-9 [lysosome] + NAD [cytoplasm] | several | 1.6.5.3 | M744_06540 and M744_06535 and M744_09900 and M744_09515 and M744_10750 and M744_09885 and M744_09890 and M744_07765 and M744_09895 and M744_10740 and M744_10745 and M744_06510 and M744_05170 and M744_01630 and M744_01625 and M744_03420 or M744_09385 and M744_06535 and M744_09900 and M744_09515 and M744_10750 and M744_09885 and M744_09890 and M744_07765 and M744_09895 and M744_10740 and M744_10745 and M744_06510 and M744_05170 and M744_01630 and M744_01625 and M744_03420 | -
CBFC2pp: cytochrome b6/f complex periplasm | 2 H+ [cytoplasm] + Plastoquinol-9 [periplasm] + 2 Ferricytochrome c6 [periplasm] => 4 H+ [periplasm] + Plastoquinone A [periplasm] + 2 Ferrocytochrome c6 [periplasm] | several | 1.10.9.1 | M744_10480 | -
NDH1_1p: NAD(P)H dehydrogenase (plastoquinone-8 & 3 protons) (periplasm) | 4 H+ [cytoplasm] + Plastoquinone A [periplasm] + NADPH [cytoplasm] => 3 H+ [periplasm] + Plastoquinol-9 [periplasm] + NADP [cytoplasm] | several | 1.6.5.3 | M744_06540 and M744_06535 and M744_09900 and M744_09515 and M744_10750 and M744_09885 and M744_09890 and M744_07765 and M744_09895 and M744_10740 and M744_10745 and M744_06510 and M744_05170 and M744_01630 and M744_01625 and M744_03420 or M744_09385 and M744_06535 and M744_09900 and M744_09515 and M744_10750 and M744_09885 and M744_09890 and M744_07765 and M744_09895 and M744_10740 and M744_10745 and M744_06510 and M744_05170 and M744_01630 and M744_01625 and M744_03420 | -
CBFCpp: cytochrome b6/f complex periplasm | 2 H+ [cytoplasm] + Plastoquinol-9 [periplasm] + 2 Oxidized plastocyanin [periplasm] => 4 H+ [periplasm] + Plastoquinone A [periplasm] + 2 Reduced plastocyanin [periplasm] | several | 1.10.9.1 | M744_10480 | -
NDH1_2p: NAD(P)H dehydrogenase (plastoquinone-8 & 3 protons) (periplasm) | 4 H+ [cytoplasm] + Plastoquinone A [periplasm] + NADH [cytoplasm] => 3 H+ [periplasm] + Plastoquinol-9 [periplasm] + NAD [cytoplasm] | several | 1.6.5.3 | M744_06540 and M744_06535 and M744_09900 and M744_09515 and M744_10750 and M744_09885 and M744_09890 and M744_07765 and M744_09895 and M744_10740 and M744_10745 and M744_06510 and M744_05170 and M744_01630 and M744_01625 and M744_03420 or M744_09385 and M744_06535 and M744_09900 and M744_09515 and M744_10750 and M744_09885 and M744_09890 and M744_07765 and M744_09895 and M744_10740 and M744_10745 and M744_06510 and M744_05170 and M744_01630 and M744_01625 and M744_03420 | -
CYTBDpp: cytochrome oxidase bd (plastocianine-8 2 protons) (periplasm) | Plastoquinol-9 + 0.5 O2 => Plastoquinone A + H2O | periplasm | - | M744_07645 and M744_07650 | -
CYO1b2pp_syn: cytochrome c oxidase, synechocystis (2 protons periplasm) | 4 H+ [cytoplasm] + 2 Reduced plastocyanin [periplasm] + 0.5 O2 [periplasm] => 2 H+ [periplasm] + 2 Oxidized plastocyanin [periplasm] + H2O [periplasm] | several | 1.9.3.1 | M744_02050 or (M744_03160 and M744_03155 and M744_03150) | -
CYO1bpp_syn: cytochrome c oxidase, synechocystis (2 protons) | 4 H+ [cytoplasm] + 2 Ferrocytochrome c6 [periplasm] + 0.5 O2 [periplasm] => 2 H+ [periplasm] + 2 Ferricytochrome c6 [periplasm] + H2O [periplasm] | several | 1.9.3.1 | M744_02050 or (M744_03160 and M744_03155 and M744_03150) | -